# Propanoate metabolism - Bacillus thuringiensis MC28
KEGG pathway btm00640
Organism: Bacillus thuringiensis MC28 (Prokaryotes > Bacteria > Bacilli > Bacillus)
Derived from the reference map by orthology, which does not show that the pathway is active here.
Class: Metabolism > Carbohydrate metabolism

## Reactions
* Propanoyl-CoA <=> Propenoyl-CoA. Electron-transferring flavoprotein + Propanoyl-CoA <=> Reduced electron-transferring flavoprotein + Propenoyl-CoA (R04432, EC 1.3.8.1). Catalysed by butyryl-CoA dehydrogenase: acdA (MC28_4577).
* 3-Oxopropanoate => Acetyl-CoA. 3-Oxopropanoate + CoA + NAD+ <=> Acetyl-CoA + CO2 + NADH + H+ (R00705, EC 1.2.1.18, 1.2.1.27). Catalysed by malonate-semialdehyde dehydrogenase (acetylating) / methylmalonate-semialdehyde dehydrogenase: iolA3 (MC28_G010).
* 3-Oxopropanoate => Acetyl-CoA. 3-Oxopropanoate + CoA + NADP+ <=> Acetyl-CoA + CO2 + NADPH + H+ (R00706, EC 1.2.1.18). Catalysed by malonate-semialdehyde dehydrogenase (acetylating) / methylmalonate-semialdehyde dehydrogenase: iolA3.
* (S)-Methylmalonyl-CoA <=> (R)-Methylmalonyl-CoA. (R)-Methylmalonyl-CoA <=> (S)-Methylmalonyl-CoA (R02765, EC 5.1.99.1). Catalysed by methylmalonyl-CoA/ethylmalonyl-CoA epimerase: MC28_1120.
* 2-Methylcitrate => (Z)-But-2-ene-1,2,3-tricarboxylate. 2-Methylcitrate <=> (Z)-But-2-ene-1,2,3-tricarboxylate + H2O (R04424, EC 4.2.1.79). Catalysed by 2-methylcitrate dehydratase: MC28_1558.
* (2S,3R)-3-Hydroxybutane-1,2,3-tricarboxylate <=> Succinate. (2S,3R)-3-Hydroxybutane-1,2,3-tricarboxylate <=> Pyruvate + Succinate (R00409, EC 4.1.3.30). Catalysed by methylisocitrate lyase: MC28_1559.
* Propanoyl-CoA <=> Propionyladenylate. Propionyladenylate + CoA <=> AMP + Propanoyl-CoA (R00926, EC 6.2.1.1). Catalysed by acetyl-CoA synthetase: MC28_1735, MC28_3923, MC28_3942.
* Propionyladenylate <=> Propanoate. ATP + Propanoate <=> Diphosphate + Propionyladenylate (R01354, EC 6.2.1.1). Catalysed by acetyl-CoA synthetase: MC28_1735, MC28_3923, MC28_3942.
* Propanoyl phosphate <=> Propanoyl-CoA. Propanoyl-CoA + Orthophosphate <=> Propanoyl phosphate + CoA (R00921, EC 2.3.1.8). Catalysed by phosphate acetyltransferase: MC28_4620.
* 2-Oxobutanoate <=> Propanoyl-CoA. 2-Oxobutanoate + CoA <=> Propanoyl-CoA + Formate (R06987, EC 2.3.1.54). Catalysed by formate C-acetyltransferase: MC28_5235.
* Thiamin diphosphate + 2-Oxobutanoate => 2-(alpha-Hydroxypropyl)thiamine diphosphate. 2-Oxobutanoate + Thiamin diphosphate <=> 2-(alpha-Hydroxypropyl)thiamine diphosphate + CO2 (R10996, EC 1.2.4.4). Catalysed by 2-oxoisovalerate dehydrogenase E1 component subunit alpha: bfmBAA (MC28_3453); 2-oxoisovalerate dehydrogenase E1 component subunit beta: bfmBAB (MC28_3452).
* 2-(alpha-Hydroxypropyl)thiamine diphosphate + Enzyme N6-(lipoyl)lysine <=> Enzyme N6-(S-propyldihydrolipoyl)lysine + Thiamin diphosphate (R10997, EC 1.2.4.4). Catalysed by 2-oxoisovalerate dehydrogenase E1 component subunit alpha: bfmBAA; 2-oxoisovalerate dehydrogenase E1 component subunit beta: bfmBAB.
* Enzyme N6-(S-propyldihydrolipoyl)lysine => Enzyme N6-(dihydrolipoyl)lysine + Propanoyl-CoA. Propanoyl-CoA + Enzyme N6-(dihydrolipoyl)lysine <=> CoA + Enzyme N6-(S-propyldihydrolipoyl)lysine (R10998, EC 2.3.1.168). Catalysed by 2-oxoisovalerate dehydrogenase E2 component (dihydrolipoyl transacylase): MC28_3451.
* Enzyme N6-(dihydrolipoyl)lysine => Enzyme N6-(lipoyl)lysine. Enzyme N6-(dihydrolipoyl)lysine + NAD+ <=> Enzyme N6-(lipoyl)lysine + NADH + H+ (R07618, EC 1.8.1.4). Catalysed by dihydrolipoyl dehydrogenase: MC28_3454, MC28_3258, MC28_1964.
* Propanoate <=> Propanoyl phosphate. ATP + Propanoate <=> ADP + Propanoyl phosphate (R01353, EC 2.7.2.1). Catalysed by acetate kinase: ackA (MC28_3915).
* Propenoyl-CoA => Propanoyl-CoA. Propanoyl-CoA + NADP+ <=> Propenoyl-CoA + NADPH + H+ (R00919, EC 1.3.1.-). Catalysed by acrylyl-CoA reductase (NADPH): MC28_0059.
* beta-Alanine <=> 3-Oxopropanoate. beta-Alanine + 2-Oxoglutarate <=> 3-Oxopropanoate + L-Glutamate (R00908, EC 2.6.1.19). Catalysed by 4-aminobutyrate aminotransferase / (S)-3-amino-2-methylpropionate transaminase / 5-aminovalerate transaminase: MC28_5039, MC28_1646.
* Acetyl-CoA => Malonyl-CoA. ATP + Acetyl-CoA + HCO3- <=> ADP + Orthophosphate + Malonyl-CoA (R00742, EC 6.4.1.2). Catalysed by acetyl-CoA carboxylase, biotin carboxylase subunit: MC28_3476; acetyl-CoA carboxylase carboxyl transferase subunit beta: accD (MC28_3879); acetyl-CoA carboxylase biotin carboxyl carrier protein: MC28_1731.
* (S)-Methylmalonate semialdehyde => Propanoyl-CoA. (S)-Methylmalonate semialdehyde + CoA + NAD+ <=> Propanoyl-CoA + CO2 + NADH + H+ (R00935, EC 1.2.1.27). Catalysed by malonate-semialdehyde dehydrogenase (acetylating) / methylmalonate-semialdehyde dehydrogenase: iolA3.
* Succinate <=> Succinyl-CoA. ATP + Succinate + CoA <=> ADP + Orthophosphate + Succinyl-CoA (R00405, EC 6.2.1.5). Catalysed by succinyl-CoA synthetase alpha subunit: sucD (MC28_3058); succinyl-CoA synthetase beta subunit: sucC (MC28_3059).
* 2-Hydroxybutanoic acid <=> 2-Oxobutanoate. 2-Hydroxybutanoic acid + NAD+ <=> 2-Oxobutanoate + NADH + H+ (R01000, EC 1.1.1.27). Catalysed by L-lactate dehydrogenase: ldh1 (MC28_1133), ldh2 (MC28_4160), ldh3 (MC28_4265), ldh1 (MC28_F059).
* Glycerone phosphate => Methylglyoxal. Glycerone phosphate <=> Methylglyoxal + Orthophosphate (R01016, EC 4.2.3.3). Catalysed by methylglyoxal synthase: mgsA (MC28_0767).
* Hydroxyacetone => Propane-1,2-diol. Propane-1,2-diol + NAD+ <=> Hydroxyacetone + NADH + H+ (R10717, EC 1.1.1.6). Catalysed by glycerol dehydrogenase: MC28_F107.
* (S)-Lactaldehyde <=> Methylglyoxal. (S)-Lactaldehyde + NADP+ <=> Methylglyoxal + NADPH + H+ (R02260, EC 1.1.1.283). Catalysed by methylglyoxal/glyoxal reductase: MC28_3390, MC28_2531, MC28_4896, MC28_4327.
* (S)-Lactaldehyde <=> Methylglyoxal. (S)-Lactaldehyde + NAD+ <=> Methylglyoxal + NADH + H+ (R10715, EC 1.1.1.6). Catalysed by glycerol dehydrogenase: MC28_F107.

## Modules complete in this genome
* Methylcitrate cycle (M00982)
